KBase model GCF_000317105.1: Transport, extracellular
Organism: Oxynema acuminatum PCC 6304
3 reactions and 3 genes.
The model file names no subsystems; reactions are grouped by the subsystem or pathway that their identifiers have in BiGG, VMH, KEGG or MetaCyc, so a group may be only a fragment of its pathway.

- Ca2+ [cytosol] + H+ [extracellular space] ⇌ Ca2+ [extracellular space] + H+ [cytosol]. calcium transport in/out via proton antiporter (EC 2.A.19.-.-), encoded by OSCIL6304_RS09665.
- H+ [extracellular space] + L-Lactate [extracellular space] ⇌ H+ [cytosol] + L-Lactate [cytosol]. L-lactate reversible transport via proton symport, encoded by OSCIL6304_RS18635.
- H+ [extracellular space] + D-Mannose [extracellular space] ⇌ H+ [cytosol] + D-Mannose [cytosol]. D-mannose transport in via proton symport, encoded by OSCIL6304_RS22925.